One subsystem of Path2Models BMID000000142231, a genome-scale metabolic model of Streptococcus mutans LJ23: 15 reactions and 15 genes.
The model assigns no subsystems; reactions are grouped by the KEGG pathway of their KEGG reaction, so a group may be only a fragment of its pathway. Arrows are two-way because the pipeline did not curate directions.

1. pyruvate:pyruvate acetaldehydetransferase (decarboxylating), EC 2.2.1.6, 4.1.3.18
   H(+) + 2 pyruvate ⇌ CO(2) + 2-acetyllactate  (intracellular)
   Genes: SMULJ23_0661 or SMULJ23_1735 or SMULJ23_1736
   KEGG R00006, R00226

2. 2,3-Dihydroxy-3-methylbutanoate:NADP+ oxidoreductase (isomerizing), EC 1.1.1.86
   H(+) + 2-acetyllactate + NADPH ⇌ NADP(+) + 2,3-dihydroxy-3-methylbutanoate  (intracellular)
   Genes: SMULJ23_1734
   KEGG R03051, R04439

3. 2,3-Dihydroxy-3-methylbutanoate hydro-lyase, EC 4.2.1.9
   2,3-dihydroxy-3-methylbutanoate ⇌ H2O + 3-methyl-2-oxobutanoate  (intracellular)
   Genes: SMULJ23_1888
   KEGG R01209, R04441

4. L-Valine:2-oxoglutarate aminotransferase, EC 2.6.1.42, 2.6.1.6
   3-methyl-2-oxobutanoate + L-glutamate ⇌ L-valine zwitterion + 2-oxoglutarate  (intracellular)
   Genes: SMULJ23_0845 or SMULJ23_0331
   KEGG R01214

5. (R)-Pantoate:NADP+ 2-oxidoreductase, EC 1.1.1.169
   H(+) + NADPH + 2-dehydropantoate ⇌ NADP(+) + (R)-pantoate  (intracellular)
   Genes: SMULJ23_1674
   KEGG R02472

6. N-[(R)-4'-Phosphopantothenoyl]-L-cysteine carboxy-lyase, EC 4.1.1.36
   H(+) + N-[(R)-4-phosphonatopantothenoyl]-L-cysteinate ⇌ CO(2) + D-pantetheine 4'-phosphate  (intracellular)
   Genes: SMULJ23_0960
   KEGG R03269

7. ATP:pantothenate 4'-phosphotransferase, EC 2.7.1.33, 2.7.1.34
   H(+) + D-pantetheine 4'-phosphate + ADP ⇌ pantetheine + ATP  (intracellular)
   Genes: SMULJ23_0913
   KEGG R02971

8. ATP:pantetheine-4'-phosphate adenylyltransferase, EC 2.7.7.3
   H(+) + ATP + D-pantetheine 4'-phosphate ⇌ diphosphate(3-) + 3'-dephospho-CoA(2-)  (intracellular)
   Genes: SMULJ23_1469
   KEGG R03035

9. ATP:dephospho-CoA 3'-phosphotransferase, EC 2.7.1.24
   H(+) + CoA + ADP ⇌ ATP + 3'-dephospho-CoA(2-)  (intracellular)
   Genes: SMULJ23_0518
   KEGG R00130

10. Dephospho-CoA nucleotidohydrolase, EC 3.6.1.9
   H2O + 3'-dephospho-CoA(2-) ⇌ 2 H(+) + AMP + D-pantetheine 4'-phosphate  (intracellular)
   Genes: SMULJ23_1469
   KEGG R03036

11. (R)-4'-Phosphopantothenate:L-cysteine ligase, EC 6.3.2.5
   H(+) + diphosphate(3-) + AMP + N-[(R)-4-phosphonatopantothenoyl]-L-cysteinate ⇌ ATP + (R)-4'-phosphopantothenate + L-cysteine zwitterion  (intracellular)
   Genes: SMULJ23_0961
   KEGG R04230

12. (R)-4'-Phosphopantothenate:L-cysteine ligase, EC 6.3.2.5
   (R)-4'-phosphopantothenate + L-cysteine zwitterion + CTP(3-) ⇌ H(+) + diphosphate(3-) + CMP + N-[(R)-4-phosphonatopantothenoyl]-L-cysteinate  (intracellular)
   Genes: SMULJ23_0961
   KEGG R04231

13. ATP:pantothenate 4'-phosphotransferase, EC 2.7.1.33
   H(+) + N-[(R)-4-phosphonatopantothenoyl]-L-cysteinate + ADP ⇌ ATP + N-[(R)-pantothenoyl]-L-cysteinate  (intracellular)
   Genes: SMULJ23_0913
   KEGG R04391

14. ATP:pantothenate 4'-phosphotransferase, EC 2.7.1.33
   H(+) + (R)-4'-phosphopantothenate + ADP ⇌ ATP + (R)-pantothenate  (intracellular)
   Genes: SMULJ23_0913
   KEGG R03018

15. CoA:apo-[acyl-carrier-protein] pantetheinephosphotransferase, EC 2.7.8.-, 2.7.8.7
   CoA + apo-[acyl-carrier protein] ⇌ adenosine 3',5'-bisphosphate + holo-[acyl-carrier protein]  (intracellular)
   Genes: SMULJ23_0323 or SMULJ23_0165
   KEGG R01625

Subsystem: Pantothenate and CoA biosynthesis